Cardiolipin Biosynthesis CL(16:0/17:0/i-17:0/20:0) (SMP0223919)

Organism: Homo sapiens
Category: Metabolite Pathway / Metabolic

Description
Cardiolipin (CL) is an important component of the inner mitochondrial membrane where it constitutes about 20% of the total lipid composition. It is essential for the optimal function of numerous enzymes that are involved in mitochondrial energy metabolism (Wikipedia). Cardiolipin biosynthesis occurs mainly in the mitochondria, but there also exists an alternative synthesis route for CDP-diacylglycerol that takes place in the endoplasmic reticulum. This second route may supplement this pathway. All membrane-localized enzymes are coloured dark green in the image. First, dihydroxyacetone phosphate (or glycerone phosphate) from glycolysis is used by the cytosolic enzyme glycerol-3-phosphate dehydrogenase [NAD(+)] to synthesize sn-glycerol 3-phosphate. Second, the mitochondrial outer membrane enzyme glycerol-3-phosphate acyltransferase esterifies an acyl-group to the sn-1 position of sn-glycerol 3-phosphate to form 1-acyl-sn-glycerol 3-phosphate (lysophosphatidic acid or LPA). Third, the enzyme 1-acyl-sn-glycerol-3-phosphate acyltransferase converts LPA into phosphatidic acid (PA or 1,2-diacyl-sn-glycerol 3-phosphate) by esterifying an acyl-group to the sn-2 position of the glycerol backbone. PA is then transferred to the inner mitochondrial membrane to continue cardiolipin synthesis. Fourth, magnesium-dependent phosphatidate cytidylyltransferase catalyzes the conversion of PA into CDP-diacylglycerol. Fifth, CDP-diacylglycerol--glycerol-3-phosphate 3-phosphatidyltransferase synthesizes phosphatidylglycerophosphate (PGP). Sixth, phosphatidylglycerophosphatase and protein-tyrosine phosphatase dephosphorylates PGP to form phosphatidylglycerol (PG). Last, cardiolipin synthase catalyzes the synthesis of cardiolipin by transferring a phosphatidyl group from a second CDP-diacylglycerol to PG. It requires a divalent metal cation cofactor.

References
PMID 16678169, PMID 21173190, PMID 22409430, PMID 16460752, PMID 24549054, PMID 7772607, PMID 14702039, PMID 17974005